Polyketide sugar unit biosynthesis in Lactobacillus delbrueckii subsp. bulgaricus (strain ATCC BAA-365)
Subsystem of Path2Models BMID000000141606, a genome-scale metabolic model of Lactobacillus delbrueckii subsp. bulgaricus (strain ATCC BAA-365). It holds 4 reactions and 4 genes.
The model assigns no subsystems; reactions are grouped by the KEGG pathway of their KEGG reaction, so a group may be only a fragment of its pathway. Arrows are two-way because the pipeline did not curate directions.

1. dTDP-6-deoxy-L-talose:NADP+ 4-oxidoreductase (MNXR19172_i), EC 1.1.1.133, 1.1.1.134
   H(+) + dTDP-4-dehydro-6-deoxy-L-mannose(2-) + NADPH <-> NADP(+) + dTDP-6-deoxy-beta-L-mannose  (intracellular)
   Genes: LBUL_1835
   KEGG R02776, R02777

2. dTDP-4-dehydro-6-deoxy-D-glucose 3,5-epimerase (MNXR20325_i), EC 5.1.3.13
   dTDP-4-dehydro-6-deoxy-L-mannose(2-) <-> dTDP-4-dehydro-6-deoxy-alpha-D-glucose  (intracellular)
   Genes: LBUL_1836
   KEGG R06514

3. dTDPglucose 4,6-hydro-lyase (MNXR5009_i), EC 4.2.1.46
   H2O + dTDP-4-dehydro-6-deoxy-alpha-D-glucose <-> dTDP-alpha-D-glucose  (intracellular)
   Genes: LBUL_1838
   KEGG R06513

4. dTTP:alpha-D-glucose-1-phosphate thymidylyltransferase (MNXR31449_i), EC 2.7.7.24, 2.7.7.33
   H(+) + diphosphate(3-) + dTDP-alpha-D-glucose <-> H(+) + dTTP(3-) + alpha-D-glucose 1-phosphate(2-)  (intracellular)
   Genes: LBUL_1570
   KEGG R02328

Genes: LBUL_1835, LBUL_1836, LBUL_1838, LBUL_1570